One subsystem of AGORA2 Staphylococcus aureus subsp aureus 58 424, a genome-scale metabolic model of Staphylococcus aureus subsp aureus 58 424, version 2.01: 8 reactions and 9 genes.

1. L-alanine dehydrogenase, EC 1.4.1.1
   L-alanine + H2O + NAD+ => H+ + NADH + Ammonium + Pyruvate  (cytosol)
   Genes: 585144.3.1372.peg or 585144.3.1373.peg or 585144.3.2271.peg

2. Alanine Racemase, EC 5.1.1.1
   L-alanine <=> D-alanine  (cytosol)
   Genes: 585144.3.2638.peg

3. D-alanine--D-alanine ligase (EC 6.3.2.4)
   2 D-alanine + ATP => ADP + D-Alanyl-D-alanine + H+ + phosphate  (cytosol)

4. Argininosuccinate Lyase, EC 4.3.2.1
   N(omega)-(L-Arginino)succinate <=> L-arginine + Fumarate  (cytosol)
   Genes: 585144.3.1771_26.peg or 585144.3.2480_25.peg

5. Argininosuccinate Synthase, EC 6.3.4.5
   L-aspartate + ATP + L-citrulline => AMP + N(omega)-(L-Arginino)succinate + H+ + Diphosphate  (cytosol)
   Genes: 585144.3.1772_23.peg

6. Asparagine Synthase (Glutamine-Hydrolysing), EC 6.3.5.4
   L-aspartate + ATP + L-glutamine + H2O => AMP + L-asparagine + L-glutamate + H+ + Diphosphate  (cytosol)

7. L-Asparagine Amidohydrolase / Cyanoamino Acid Metabolism / Nitrogen Metabolism Ec:3.5.1.1 Ec:3.5.1.38
   L-asparagine + H2O => L-aspartate + Ammonium  (cytosol)
   Genes: 585144.3.1412_15.peg

8. Aspartate Transaminase, EC 2.6.1.1
   2-Oxoglutarate + L-aspartate <=> L-glutamate + Oxaloacetate  (cytosol)
   Genes: 585144.3.2510.peg

Subsystem: Alanine and aspartate metabolism